1441379.3 (emmamglass/Bacterial_Pathogens_GENRE_Database): Fatty acid elongation
Organism: Mycoplasmoides pneumoniae M29
7 reactions and 1 gene.
The model file names no subsystems; reactions are grouped by the subsystem or pathway that their identifiers have in BiGG, VMH, KEGG or MetaCyc, so a group may be only a fragment of its pathway.
Gene identifiers with a prefix, such as dex:HWD60_13890, appear to be sequence matches in KEGG and can belong to other species.

- (S)-Hydroxyoctanoyl-CoA ⇌ (2E)-Octenoyl-CoA + H2O in the cytosol. Enoyl-Coa Hydratase (C8:0) (EC 4.2.1.17, 4.2.1.74), encoded by dex:HWD60_13890.
- (S)-Hydroxyhexanoyl-CoA ⇌ (2E)-Hexenoyl-CoA + H2O in the cytosol. Enoyl-Coa Hydratase (C6:0) (EC 4.2.1.-, 4.2.1.17, 4.2.1.74), encoded by dex:HWD60_13890.
- (S)-3-Hydroxytetradecanoyl-CoA ⇌ (2E)-Tetradecenoyl-CoA + H2O in the cytosol. Enoyl-Coa Hydratase (C14:0) (EC 4.2.1.17, 4.2.1.74), encoded by dex:HWD60_13890.
- (S)-3-Hydroxydodecanoyl-CoA ⇌ (2E)-Dodecenoyl-CoA + H2O in the cytosol. Enoyl-Coa Hydratase (C12:0) (EC 4.2.1.17, 4.2.1.74), encoded by dex:HWD60_13890.
- (S)-Hydroxydecanoyl-CoA ⇌ (2E)-Decenoyl-CoA + H2O in the cytosol. Enoyl-Coa Hydratase (C10:0) (EC 4.2.1.17, 4.2.1.74), encoded by dex:HWD60_13890.
- (S)-3-Hydroxyacyl-CoA ⇌ trans-2-Enoyl-CoA + H2O in the cytosol. (3S)-3-Hydroxyacyl-CoA hydro-lyase (EC 4.2.1.-, 4.2.1.134, 4.2.1.17), encoded by dex:HWD60_13890.
- (S)-3-Hydroxyhexadecanoyl-CoA ⇌ (2E)-Hexadecenoyl-CoA + H2O in the cytosol. Enoyl-Coa Hydratase (C16:0) (EC 4.2.1.17, 4.2.1.74), encoded by dex:HWD60_13890.